Methylglyoxal Metabolism in Corynebacterium accolens ATCC 49725
Subsystem of EMBL GEMs Corynebacterium accolens ATCC 49725, a genome-scale metabolic model of Corynebacterium accolens ATCC 49725. It holds 3 reactions and 3 genes.
The model file names no subsystems; reactions are grouped by the subsystem or pathway that their identifiers have in BiGG, VMH, KEGG or MetaCyc, so a group may be only a fragment of its pathway.

1. Hydroxyacylglutathione hydrolase (GLYOX), EC 3.1.2.6
   H2O + (R)-S-Lactoylglutathione => Reduced glutathione + H+ + D-Lactate  (cytosol)
   Genes: CACC_RS06775 [WP_005279017_1] or CACC_RS05700 [WP_005280322_1]

2. Methylglyoxal synthase (MGSA), EC 4.2.3.3
   Dihydroxyacetone phosphate => Methylglyoxal + Phosphate  (cytosol)
   Genes: none (spontaneous)

3. Aldose reductase (methylglyoxal) (ALR2), EC 1.1.1.-
   H+ + Methylglyoxal + NADPH => Acetol + NADP+  (cytosol)
   Genes: WP_005277880.1

Genes: WP_005277880.1, CACC_RS06775, CACC_RS05700